One subsystem of v4.1.2 (JBiaggi/GECKO), a genome-scale metabolic model of Yarrowia lipolytica: 30 reactions and 19 genes.

1. C-s24 sterol reductase, EC 1.3.1.71
   22.1123 prot_Q6C8J1 [cytoplasm] + ergosta-5,7,22,24(28)-tetraen-3beta-ol [endoplasmic reticulum] + H+ [endoplasmic reticulum] + NADPH [endoplasmic reticulum] -> ergosterol [endoplasmic reticulum] + NADP(+) [endoplasmic reticulum]
   Genes: YALI0D19206g
   Note: Reaction included due to orthology and bidirectional BLAST with S. cerevisiae gene, added by getModelFromHomology

2. lanosterol synthase, EC 5.4.99.7
   0.782979 prot_Q6C2X2 + (S)-2,3-epoxysqualene -> lanosterol  (cytoplasm)
   Genes: YALI0F04378g
   Note: Reaction included due to bidirectional BLAST with S. cerevisiae gene, added by getModelFromHomology

3. cytochrome P450 lanosterol 14-alpha-demethylase (NADP), EC 1.14.13.70, 1.6.2.4
   2.18347 prot_F2Z6C9 + 1.61291 prot_Q6CFP4 + 2 H+ + lanosterol + 3 NADPH + 3 oxygen -> 4,4-dimethyl-5alpha-cholesta-8,14,24-trien-3beta-ol + formate + 4 H2O + 3 NADP(+)  (cytoplasm)
   Genes: YALI0B05126g and YALI0D04422g
   Evidence: PMID 10622712
   Note: Reaction included due to bidirectional BLAST with S. cerevisiae gene, added by getModelFromHomology

4. C-14 sterol reductase, EC 1.3.1.70
   0.808975 prot_Q6CDK2 + 4,4-dimethyl-5alpha-cholesta-8,14,24-trien-3beta-ol + H+ + NADPH -> 14-demethyllanosterol + NADP(+)  (cytoplasm)
   Genes: YALI0B23298g
   Note: Reaction included due to orthology and bidirectional BLAST with S. cerevisiae gene, added by getModelFromHomology

5. C-4 sterol methyl oxidase (4,4-dimethylzymosterol), EC 1.14.13.72
   0.968989 prot_Q6C231 + 14-demethyllanosterol + 3 H+ + 3 NADPH + 3 oxygen -> 4beta-methylzymosterol-4alpha-carboxylic acid + 4 H2O + 3 NADP(+)  (cytoplasm)
   Genes: YALI0F11297g
   Note: Reaction included due to bidirectional BLAST with S. cerevisiae gene, added by getModelFromHomology

6. C-3 sterol dehydrogenase (4-methylzymosterol), EC 1.1.1.170
   9.84722 prot_Q6CB38 + 4beta-methylzymosterol-4alpha-carboxylic acid + NAD -> 3-dehydro-4-methylzymosterol + CO2 + H+ + NADH  (cytoplasm)
   Genes: YALI0C22165g
   Note: Reaction included due to orthology and bidirectional BLAST with S. cerevisiae gene, added by getModelFromHomology

7. C-3 sterol keto reductase (4-methylzymosterol), EC 1.1.1.270
   8.96389 prot_Q6CE88 + 3-dehydro-4-methylzymosterol + H+ + NADPH -> 4alpha-methylzymosterol + NADP(+)  (cytoplasm)
   Genes: YALI0B17644g
   Note: Reaction included due to orthology and bidirectional BLAST with S. cerevisiae gene, added by getModelFromHomology

8. C-4 methyl sterol oxidase, EC 1.14.13.72
   0.968989 prot_Q6C231 + 4alpha-methylzymosterol + H+ + NADPH + oxygen -> H2O + NADP(+) + zymosterol intermediate 1a  (cytoplasm)
   Genes: YALI0F11297g
   Note: Reaction included due to bidirectional BLAST with S. cerevisiae gene, added by getModelFromHomology

9. C-3 sterol dehydrogenase, EC 1.1.1.170
   14.4899 prot_Q6CB38 + NADP(+) + zymosterol intermediate 1c -> CO2 + H+ + NADPH + zymosterol intermediate 2  (cytoplasm)
   Genes: YALI0C22165g
   Evidence: PMID 22194828
   Note: Reaction included due to orthology and bidirectional BLAST with S. cerevisiae gene, added by getModelFromHomology

10. C-3 sterol keto reductase (zymosterol), EC 1.1.1.270
   8.96389 prot_Q6CE88 + H+ + NADPH + zymosterol intermediate 2 -> NADP(+) + zymosterol  (cytoplasm)
   Genes: YALI0B17644g
   Note: Reaction included due to orthology and bidirectional BLAST with S. cerevisiae gene, added by getModelFromHomology

11. S-adenosyl-methionine delta-24-sterol-c-methyltransferase, EC 2.1.1.41
   14.1062 prot_Q6C2D9 + S-adenosyl-L-methionine + zymosterol -> fecosterol + H+ + S-adenosyl-L-homocysteine  (cytoplasm)
   Genes: YALI0F08701g
   Note: Reaction included due to orthology and bidirectional BLAST with S. cerevisiae gene, added by getModelFromHomology

12. C-8 sterol isomerase, EC 5.-.-.-
   0.976027 prot_Q6CEA6 + fecosterol -> episterol  (cytoplasm)
   Genes: YALI0B17204g
   Note: Reaction included due to orthology and bidirectional BLAST with S. cerevisiae gene, added by getModelFromHomology

13. C-5 sterol desaturase, EC 1.14.19.20
   40.423 prot_Q6C8C2 + episterol + H+ + NADPH + oxygen -> ergosta-5,7,24(28)-trien-3beta-ol + 2 H2O + NADP(+)  (cytoplasm)
   Genes: YALI0D20878g
   Note: Reaction included due to orthology and bidirectional BLAST with S. cerevisiae gene, added by getModelFromHomology

14. C-22 sterol desaturase (NADP), EC 1.14.19.41
   9.40278 prot_Q6CGM4 + ergosta-5,7,24(28)-trien-3beta-ol + H+ + NADPH + oxygen -> ergosta-5,7,22,24(28)-tetraen-3beta-ol + 2 H2O + NADP(+)  (cytoplasm)
   Genes: YALI0A18062g
   Note: Reaction included due to orthology and bidirectional BLAST with S. cerevisiae gene, added by getModelFromHomology

15. C-8 sterol isomerase, EC 5.-.-.-
   4.02243 prot_Q6C3U4 + fecosterol -> episterol  (cytoplasm)
   Genes: YALI0E32065g
   Note: Reaction included due to orthology and bidirectional BLAST with S. cerevisiae gene, added by getModelFromHomology

16. C-4 methyl sterol oxidase, EC 1.14.13.72
   0.968989 prot_Q6C231 + H+ + NADPH + oxygen + zymosterol intermediate 1a -> 2 H2O + NADP(+) + zymosterol intermediate 1b  (cytoplasm)
   Genes: YALI0F11297g
   Note: Reaction included due to bidirectional BLAST with S. cerevisiae gene, added by getModelFromHomology

17. C-4 methyl sterol oxidase, EC 1.14.13.72
   0.968989 prot_Q6C231 + H+ + NADPH + oxygen + zymosterol intermediate 1b -> H2O + NADP(+) + zymosterol intermediate 1c  (cytoplasm)
   Genes: YALI0F11297g
   Evidence: PMID 22194828
   Note: Reaction included due to bidirectional BLAST with S. cerevisiae gene, added by getModelFromHomology

18. squalene epoxidase (NAD), EC 1.14.14.17
   194.543 prot_Q6C5R8 [cytoplasm] + H+ [endoplasmic reticulum] + NADH [endoplasmic reticulum] + oxygen [endoplasmic reticulum] + squalene [endoplasmic reticulum] -> (S)-2,3-epoxysqualene [endoplasmic reticulum] + H2O [endoplasmic reticulum] + NAD [endoplasmic reticulum]
   Genes: YALI0E15730g
   Evidence: PMID 10622712
   Note: Reaction included due to orthology and bidirectional BLAST with S. cerevisiae gene, added by getModelFromHomology

19. squalene epoxidase (NADP), EC 1.14.14.17
   31.5318 prot_Q6C5R8 [cytoplasm] + H+ [endoplasmic reticulum] + NADPH [endoplasmic reticulum] + oxygen [endoplasmic reticulum] + squalene [endoplasmic reticulum] -> (S)-2,3-epoxysqualene [endoplasmic reticulum] + H2O [endoplasmic reticulum] + NADP(+) [endoplasmic reticulum]
   Genes: YALI0E15730g
   Evidence: PMID 10622712
   Note: Reaction included due to orthology and bidirectional BLAST with S. cerevisiae gene, added by getModelFromHomology

20. squalene synthase, EC 2.5.1.21
   4.30513 prot_Q9Y753 + 2 farnesyl diphosphate + H+ + NADPH -> 2 diphosphate + NADP(+) + squalene  (cytoplasm)
   Genes: YALI0A10076g
   Note: Reaction included due to orthology and bidirectional BLAST with S. cerevisiae gene, added by getModelFromHomology

21. ergosteryl ester hydrolase (16:1), lipid particle, EC 3.1.1.13
   7.07434 prot_Q6C7I7 [cytoplasm] + ergosteryl palmitoleate [lipid particle] + H2O [lipid particle] -> ergosterol [lipid particle] + H+ [lipid particle] + palmitoleate [lipid particle]
   Genes: YALI0E00528g
   Evidence: PMID 16835446, 14640980
   Note: Reaction included due to orthology and bidirectional BLAST with S. cerevisiae gene, added by getModelFromHomology

22. ergosteryl ester hydrolase (16:1), lipid particle, EC 3.1.1.13
   0.000278901 prot_Q6C3U6 [cytoplasm] + ergosteryl palmitoleate [lipid particle] + H2O [lipid particle] -> ergosterol [lipid particle] + H+ [lipid particle] + palmitoleate [lipid particle]
   Genes: YALI0E32035g
   Evidence: PMID 16835446, 14640980
   Note: Reaction included due to orthology and bidirectional BLAST with S. cerevisiae gene, added by getModelFromHomology

23. ergosteryl ester hydrolase (18:1), lipid particle, EC 3.1.1.13
   7.04632 prot_Q6C7I7 [cytoplasm] + H2O [lipid particle] + ergosteryl oleate [lipid particle] -> ergosterol [lipid particle] + H+ [lipid particle] + oleate [lipid particle]
   Genes: YALI0E00528g
   Evidence: PMID 16835446, 14640980
   Note: Reaction included due to orthology and bidirectional BLAST with S. cerevisiae gene, added by getModelFromHomology

24. ergosteryl ester hydrolase (18:1), lipid particle, EC 3.1.1.13
   0.000278901 prot_Q6C3U6 [cytoplasm] + H2O [lipid particle] + ergosteryl oleate [lipid particle] -> ergosterol [lipid particle] + H+ [lipid particle] + oleate [lipid particle]
   Genes: YALI0E32035g
   Evidence: PMID 16835446, 14640980
   Note: Reaction included due to orthology and bidirectional BLAST with S. cerevisiae gene, added by getModelFromHomology

25. PC phospholipase A2, lipid particle, EC 3.1.1.3
   phosphatidylcholine [lipid particle] + 0.947732 prot_Q6C282 [cytoplasm] + H2O [lipid particle] -> fatty acid [lipid particle] + 1-acylglycerophosphocholine [lipid particle] + H+ [lipid particle]
   Genes: YALI0F10010g
   Evidence: PMID 22345606
   Note: Reaction included due to bidirectional BLAST with S. cerevisiae gene, collapsed lipid metabolism

26. PE phospholipase A2, lipid particle, EC 3.1.1.3
   phosphatidylethanolamine [lipid particle] + 0.00161707 prot_Q6C282 [cytoplasm] + H2O [lipid particle] -> fatty acid [lipid particle] + 1-acylglycerophosphoethanolamine [lipid particle] + H+ [lipid particle]
   Genes: YALI0F10010g
   Evidence: PMID 22345606
   Note: Reaction included due to bidirectional BLAST with S. cerevisiae gene, collapsed lipid metabolism

27. acyl-CoA:sterol acyltransferase (oleoyl-CoA:ergosterol), ER membrane, EC 2.3.1.26
   0.00172075 prot_Q6C2M6 [cytoplasm] + oleoyl-CoA [endoplasmic reticulum membrane] + ergosterol [endoplasmic reticulum membrane] -> CoA [endoplasmic reticulum membrane] + ergosteryl oleate [endoplasmic reticulum membrane]
   Genes: YALI0F06578g
   Evidence: PMID 10672016
   Note: Reaction included due to orthology and bidirectional BLAST with S. cerevisiae gene, added by getModelFromHomology

28. acyl-CoA:sterol acyltransferase (oleoyl-CoA:ergosterol), ER membrane (reversible), EC 2.3.1.26
   0.00172075 prot_Q6C2M6 [cytoplasm] + CoA [endoplasmic reticulum membrane] + ergosteryl oleate [endoplasmic reticulum membrane] -> oleoyl-CoA [endoplasmic reticulum membrane] + ergosterol [endoplasmic reticulum membrane]
   Genes: YALI0F06578g
   Evidence: PMID 10672016
   Note: Reaction included due to orthology and bidirectional BLAST with S. cerevisiae gene, added by getModelFromHomology

29. acyl-CoA:sterol acyltransferase (palmitoleoyl-CoA:ergosterol), ER membrane, EC 2.3.1.26
   0.00172075 prot_Q6C2M6 [cytoplasm] + palmitoleoyl-CoA [endoplasmic reticulum membrane] + ergosterol [endoplasmic reticulum membrane] -> CoA [endoplasmic reticulum membrane] + ergosteryl palmitoleate [endoplasmic reticulum membrane]
   Genes: YALI0F06578g
   Evidence: PMID 10672016
   Note: Reaction included due to orthology and bidirectional BLAST with S. cerevisiae gene, added by getModelFromHomology

30. acyl-CoA:sterol acyltransferase (palmitoleoyl-CoA:ergosterol), ER membrane (reversible), EC 2.3.1.26
   0.00172075 prot_Q6C2M6 [cytoplasm] + CoA [endoplasmic reticulum membrane] + ergosteryl palmitoleate [endoplasmic reticulum membrane] -> palmitoleoyl-CoA [endoplasmic reticulum membrane] + ergosterol [endoplasmic reticulum membrane]
   Genes: YALI0F06578g
   Evidence: PMID 10672016
   Note: Reaction included due to orthology and bidirectional BLAST with S. cerevisiae gene, added by getModelFromHomology

Subsystem: Steroid biosynthesis